One subsystem of KBase model GCF_000009905.1, a genome-scale metabolic model of Symbiobacterium thermophilum IAM 14863: 10 reactions and 9 genes.
The model file names no subsystems; reactions are grouped by the subsystem or pathway that their identifiers have in BiGG, VMH, KEGG or MetaCyc, so a group may be only a fragment of its pathway.

- Phosphate + N-Ribosylnicotinamide <-> H+ + Nicotinamide + Ribose 1-phosphate in the cytosol. N-Ribosylnicotinamide:orthophosphate ribosyltransferase (EC 2.4.2.1), encoded by (STH_RS05505 and STH_RS04320) or (STH_RS04320 and STH_RS10810).
- H2O + Nicotinamide -> NH3 + Niacin in the cytosol. Nicotinamide amidohydrolase (EC 3.5.1.19, 3.5.1.4), encoded by STH_RS07985.
- Phosphate + Nicotinate D-ribonucleoside <-> H+ + Niacin + Ribose 1-phosphate in the cytosol. Nicotinate D-ribonucleoside:orthophosphate ribosyltransferase (EC 2.4.2.1), encoded by STH_RS05505 and STH_RS04320.
- PPi + Nicotinate ribonucleotide <-> PRPP + Niacin in the cytosol. Nicotinate D-ribonucleotide:diphosphate phosphoribosyltransferase (EC 2.4.2.11), encoded by STH_RS12965.
- H+ + PRPP + Quinolinate -> CO2 + PPi + Nicotinate ribonucleotide in the cytosol. Nicotinate-nucleotide:pyrophosphate phosphoribosyltransferase (carboxylating) (EC 2.4.2.19), encoded by STH_RS15835.
- ATP + Nicotinate ribonucleotide <-> PPi + Deamido-NAD in the cytosol. ATP:nicotinamide-nucleotide adenylyltransferase (EC 2.7.7.1, 2.7.7.18), encoded by STH_RS02270.
- ATP + NH3 + Deamido-NAD -> NAD + PPi + AMP + 2 H+ in the cytosol. deamido-NAD+:ammonia ligase (AMP-forming) (EC 6.3.1.5, 6.3.5.1), encoded by STH_RS05860.
- ATP + NAD <-> NADP + ADP + H+ in the cytosol. ATP:NAD+ 2'-phosphotransferase (EC 2.7.1.23), encoded by STH_RS09240.
- NAD + L-Aspartate -> NADH + 2 H+ + Iminoaspartate in the cytosol. L-aspartate:NAD+ oxidoreductase (deaminating) (EC 1.4.1.21), no gene assigned.
- Glycerone-phosphate + Iminoaspartate -> 2 H2O + Phosphate + Quinolinate in the cytosol. glycerone phosphate:iminosuccinate alkyltransferase (cyclizing) (EC 2.5.1.72), no gene assigned.

Genes: STH_RS15835, STH_RS07985, STH_RS02270, STH_RS05505, STH_RS04320, STH_RS10810, STH_RS12965, STH_RS09240, STH_RS05860

Subsystem: Nicotinate and nicotinamide metabolism